Cardiolipin Biosynthesis CL(13:0/13:0/14:0/25:0) (PW308715)

Organism: Mus musculus
Category: Metabolic
Propagated by homology from PW226753

Description:
Cardiolipin (CL) is an important component of the inner mitochondrial membrane where it constitutes about 20% of the total lipid composition. It is essential for the optimal function of numerous enzymes that are involved in mitochondrial energy metabolism (Wikipedia). Cardiolipin biosynthesis occurs mainly in the mitochondria, but there also exists an alternative synthesis route for CDP-diacylglycerol that takes place in the endoplasmic reticulum. This second route may supplement this pathway. All membrane-localized enzymes are coloured dark green in the image. First, dihydroxyacetone phosphate (or glycerone phosphate) from glycolysis is used by the cytosolic enzyme glycerol-3-phosphate dehydrogenase [NAD(+)] to synthesize sn-glycerol 3-phosphate. Second, the mitochondrial outer membrane enzyme glycerol-3-phosphate acyltransferase esterifies an acyl-group to the sn-1 position of sn-glycerol 3-phosphate to form 1-acyl-sn-glycerol 3-phosphate (lysophosphatidic acid or LPA). Third, the enzyme 1-acyl-sn-glycerol-3-phosphate acyltransferase converts LPA into phosphatidic acid (PA or 1,2-diacyl-sn-glycerol 3-phosphate) by esterifying an acyl-group to the sn-2 position of the glycerol backbone. PA is then transferred to the inner mitochondrial membrane to continue cardiolipin synthesis. Fourth, magnesium-dependent phosphatidate cytidylyltransferase catalyzes the conversion of PA into CDP-diacylglycerol. Fifth, CDP-diacylglycerol--glycerol-3-phosphate 3-phosphatidyltransferase synthesizes phosphatidylglycerophosphate (PGP). Sixth, phosphatidylglycerophosphatase and protein-tyrosine phosphatase dephosphorylates PGP to form phosphatidylglycerol (PG). Last, cardiolipin synthase catalyzes the synthesis of cardiolipin by transferring a phosphatidyl group from a second CDP-diacylglycerol to PG. It requires a divalent metal cation cofactor.

Reactions among these elements:
1. Dihydroxyacetone phosphate + NADH => Glycerol 3-phosphate + NAD; enzyme: Glycerol-3-phosphate dehydrogenase [NAD(+)], cytoplasmic (Gpd1)

Proteins:
Glycerol-3-phosphate dehydrogenase [NAD(+)], cytoplasmic (Gpd1, P13707); Glycerol-3-phosphate dehydrogenase [NAD(+)], cytoplasmic (Gpd1, Q5DTS5); 1-Acyl-sn-glycerol-3-phosphate acyltransferase epsilon (Agpat5, Q9D1E8); 1-acyl-sn-glycerol-3-phosphate acyltransferase epsilon (Agpat5, Q8CGN6); Phosphatidate cytidylyltransferase 2 (Cds2, Q99L43); Phosphatidate cytidylyltransferase 2 (Cds2, Q6NSU1); CDP-diacylglycerol--glycerol-3-phosphate 3-phosphatidyltransferase, mitochondrial (Pgs1, Q8BHF7); CDP-diacylglycerol--glycerol-3-phosphate 3-phosphatidyltransferase, mitochondrial (Pgs1, Q8R4R7); Phosphatidylglycerophosphatase and protein-tyrosine phosphatase 1 (Ptpmt1, Q66GT5); Phosphatidylglycerophosphatase and protein-tyrosine phosphatase 1 (Ptpmt1, Q9D622); Glycerol-3-phosphate acyltransferase; Cardiolipin synthase

Genes in the diagram:
Gpam, Crls1

Metabolites:
Coenzyme A; Cytidine monophosphate; Cytidine triphosphate; Dihydroxyacetone phosphate; Glycerol 3-phosphate; Hydrogen Ion; NAD; NADH; PG(16:0/16:0); Phosphate; Pyrophosphate; Tridecanoyl-CoA; Water